Pathway: Metabolic pathways - Acinetobacter tibetensis (part 5 of 7)
KEGG pathway atz01100
Organism: Acinetobacter tibetensis (Prokaryotes > Bacteria > other Gammaproteobacteria > Acinetobacter)
Projected from a reference pathway through KEGG orthologs, so not all of it need apply to this organism.

## Assimilatory sulfate reduction, sulfate => H2S (module M00176, partly present)
Step 4: Sulfite <=> Hydrogen sulfide. Hydrogen sulfide + 3 NADP+ + 3 H2O <=> Sulfite + 3 NADPH + 3 H+ (R00858, EC 1.8.1.2). Catalysed by sulfite reductase (NADPH) flavoprotein alpha-component: M5E07_04015; sulfite reductase (NADPH) hemoprotein beta-component: M5E07_13145.

## Isoleucine biosynthesis, pyruvate => 2-oxobutanoate (module M00535, partly present)
Step 1: Pyruvate <=> (R)-2-Methylmalate. Reaction R07399. No gene is listed for this step.
Step 2: (R)-2-Methylmalate <=> 2-Methylmaleate. (R)-2-Methylmalate <=> 2-Methylmaleate + H2O (R03896, EC 4.2.1.35). Catalysed by 3-isopropylmalate/(R)-2-methylmalate dehydratase large subunit: leuC; 3-isopropylmalate/(R)-2-methylmalate dehydratase small subunit: leuD.
Step 3: 2-Methylmaleate <=> D-erythro-3-Methylmalate. 2-Methylmaleate + H2O <=> D-erythro-3-Methylmalate (R03898, EC 4.2.1.35). Catalysed by 3-isopropylmalate/(R)-2-methylmalate dehydratase large subunit: leuC; 3-isopropylmalate/(R)-2-methylmalate dehydratase small subunit: leuD.
Step 4: D-erythro-3-Methylmalate <=> 2-Oxobutanoate. 2-Oxobutanoate + CO2 + NADH + H+ <=> D-erythro-3-Methylmalate + NAD+ (R00994, EC 1.1.1.85). Catalysed by 3-isopropylmalate dehydrogenase: leuB.

## Assimilatory nitrate reduction, nitrate => ammonia (module M00531, partly present)
Step 1: Nitrate <=> Nitrite. Nitrite + Acceptor + H2O <=> Nitrate + Reduced acceptor (R00798, EC 1.7.99.-). Catalysed by assimilatory nitrate reductase catalytic subunit: M5E07_08090.
Step 2: Nitrite <=> Ammonia. Ammonia + 3 NAD+ + 2 H2O <=> Nitrite + 3 NADH + 3 H+ (R00787, EC 1.7.1.15, 1.7.1.4). Catalysed by nitrite reductase (NADH) large subunit: nirB (M5E07_08080); nitrite reductase [NAD(P)H] large subunit: nirD (M5E07_08085). Alternatively: Ammonia + 3 NADP+ + 2 H2O <=> Nitrite + 3 NADPH + 3 H+ (R00789, EC 1.7.1.4). Catalysed by nitrite reductase [NAD(P)H] large subunit: nirD.

## Fatty acid biosynthesis, initiation (module M00082, partly present)
Step 1: Acetyl-CoA <=> Malonyl-CoA. ATP + Acetyl-CoA + HCO3- <=> ADP + Orthophosphate + Malonyl-CoA (R00742, EC 6.4.1.2). Catalysed by acetyl-CoA carboxylase, biotin carboxylase subunit: accC (M5E07_07735); acetyl-CoA carboxylase carboxyl transferase subunit alpha: M5E07_02920; acetyl-CoA carboxylase carboxyl transferase subunit beta: accD (M5E07_13430); acetyl-CoA carboxylase biotin carboxyl carrier protein: accB (M5E07_07740).
Step 2: Malonyl-CoA <=> Malonyl-[acyl-carrier protein]. Malonyl-CoA + Acyl-carrier protein <=> CoA + Malonyl-[acyl-carrier protein] (R01626, EC 2.3.1.39). Catalysed by [acyl-carrier-protein] S-malonyltransferase: M5E07_06950, fabD (M5E07_12625).
Step 3: From the substrate of step 1: Acetyl-CoA <=> Acetyl-[acyl-carrier protein]. Reaction R01624. No gene is listed for this step.
Step 4: Acetyl-[acyl-carrier protein] + Malonyl-[acyl-carrier protein] <=> Acetoacetyl-[acp]. Reaction R04355 (M5E07_03285, M5E07_05645, M5E07_05660), as in step 1 of module M00083.

## Guanine ribonucleotide degradation, GMP => Urate (module M00959, partly present)
Step 1: GMP <=> Guanosine. GMP + H2O <=> Guanosine + Orthophosphate (R01227, EC 3.1.3.5, 3.1.3.-). Catalysed by 5'/3'-nucleotidase: surE; GMP/IMP 5'-nucleotidase: M5E07_09085.
Step 2: Guanosine <=> Guanine. Guanosine + Orthophosphate <=> Guanine + alpha-D-Ribose 1-phosphate (R02147, EC 2.4.2.1). Catalysed by purine-nucleoside/S-methyl-5'-thioadenosine phosphorylase / adenosine deaminase: pgeF; purine/pyrimidine-nucleoside phosphorylase: M5E07_14645.
Step 3: Guanine <=> Xanthine. Guanine + H2O <=> Xanthine + Ammonia (R01676, EC 3.5.4.3). Catalysed by guanine deaminase: guaD (M5E07_16215).
Step 4: Xanthine <=> Urate. Reaction R02103 or R02107. No gene is listed for this step.

## C10-C20 isoprenoid biosynthesis, bacteria (module M00364, partly present)
Step 1: Dimethylallyl diphosphate + Isopentenyl diphosphate <=> Geranyl diphosphate. Dimethylallyl diphosphate + Isopentenyl diphosphate <=> Diphosphate + Geranyl diphosphate (R01658, EC 2.5.1.1). Catalysed by farnesyl diphosphate synthase: M5E07_12270.
Step 2: Geranyl diphosphate + Isopentenyl diphosphate <=> trans,trans-Farnesyl diphosphate. Geranyl diphosphate + Isopentenyl diphosphate <=> Diphosphate + trans,trans-Farnesyl diphosphate (R02003, EC 2.5.1.10). Catalysed by farnesyl diphosphate synthase: M5E07_12270.
Step 3: trans,trans-Farnesyl diphosphate + Isopentenyl diphosphate <=> Geranylgeranyl diphosphate. Reaction R02061. No gene is listed for this step.

## Methionine degradation (module M00035, partly present)
Step 1: L-Methionine <=> S-Adenosyl-L-methionine. Orthophosphate + Diphosphate + S-Adenosyl-L-methionine <=> ATP + L-Methionine + H2O (R00177, EC 2.5.1.6). Catalysed by S-adenosylmethionine synthetase: metK (M5E07_09865).
Step 2: S-Adenosyl-L-methionine <=> S-Adenosyl-L-homocysteine. Reaction R04858. No gene is listed for this step.
Step 3: S-Adenosyl-L-homocysteine <=> L-Homocysteine. S-Adenosyl-L-homocysteine + H2O <=> Adenosine + L-Homocysteine (R00192, EC 3.13.2.1). Catalysed by adenosylhomocysteinase: ahcY (M5E07_05100).
Step 4: L-Serine + L-Homocysteine <=> L-Cystathionine. Reaction R01290. No gene is listed for this step.

## GABA biosynthesis, prokaryotes, putrescine => GABA (module M00136, partly present)
Step 1: Putrescine <=> gamma-L-Glutamylputrescine. ATP + L-Glutamate + Putrescine <=> ADP + Orthophosphate + gamma-L-Glutamylputrescine (R07414, EC 6.3.1.11). Catalysed by gamma-glutamylputrescine synthase: M5E07_06380.
Step 2: gamma-L-Glutamylputrescine <=> gamma-Glutamyl-gamma-aminobutyraldehyde. gamma-L-Glutamylputrescine + H2O + Oxygen <=> gamma-Glutamyl-gamma-aminobutyraldehyde + Ammonia + Hydrogen peroxide (R07415, EC 1.4.3.-). Catalysed by gamma-glutamylputrescine oxidase: M5E07_00995.
Step 3: gamma-Glutamyl-gamma-aminobutyraldehyde <=> 4-(L-gamma-Glutamylamino)butanoate. Reaction R07417 or R07418. No gene is listed for this step.
Step 4: 4-(L-gamma-Glutamylamino)butanoate <=> 4-Aminobutanoate. Reaction R07419. No gene is listed for this step.

## Acylglycerol degradation (module M00098, partly present)
Step 1: Triacylglycerol <=> 1,2-Diacyl-sn-glycerol. Triacylglycerol + H2O <=> 1,2-Diacyl-sn-glycerol + Fatty acid (R02250, EC 3.1.1.3). Catalysed by triacylglycerol lipase: M5E07_01385, M5E07_01390.
Step 2: 1,2-Diacyl-sn-glycerol <=> 1-Acylglycerol. 1,2-Diacyl-sn-glycerol + H2O <=> 1-Acylglycerol + Fatty acid (R02687, EC 3.1.1.3). Catalysed by triacylglycerol lipase: M5E07_01385, M5E07_01390.
Step 3: 1-Acylglycerol <=> Glycerol. Reaction R01351. No gene is listed for this step.

## UDP-Glc biosynthesis, Glc => UDP-Glc (module M00549, partly present)
Step 1: alpha-D-Glucose <=> alpha-D-Glucose 6-phosphate. Reaction R01786 or R02189. No gene is listed for this step.
Step 2: alpha-D-Glucose 6-phosphate <=> D-Glucose 1-phosphate. D-Glucose 1-phosphate <=> alpha-D-Glucose 6-phosphate (R00959, EC 5.4.2.2). Catalysed by phosphomannomutase / phosphoglucomutase: M5E07_03400.
Step 3: D-Glucose 1-phosphate <=> UDP-glucose. UTP + D-Glucose 1-phosphate <=> Diphosphate + UDP-glucose (R00289, EC 2.7.7.9). Catalysed by UTP--glucose-1-phosphate uridylyltransferase: galU (M5E07_15785).

## UDP-GalNAcA biosynthesis, UDP-GlcNAc => UDP-GalNAcA (module M01036, partly present)
Step 1: UDP-N-acetyl-alpha-D-glucosamine <=> UDP-N-acetyl-2-amino-2-deoxy-D-glucuronate. UDP-N-acetyl-alpha-D-glucosamine + 2 NAD+ + H2O <=> UDP-N-acetyl-2-amino-2-deoxy-D-glucuronate + 2 NADH + 2 H+ (R00421, EC 1.1.1.136). Catalysed by UDP-N-acetyl-D-glucosamine/UDP-N-acetyl-D-galactosamine dehydrogenase: tviB (M5E07_15870).
Step 2: UDP-N-acetyl-2-amino-2-deoxy-D-glucuronate <=> UDP-N-acetyl-D-galactosaminuronic acid. Reaction R08706. No gene is listed for this step.
Step 3: From the substrate of step 1: UDP-N-acetyl-alpha-D-glucosamine <=> UDP-N-acetyl-D-galactosamine. Reaction R00418. No gene is listed for this step.
Step 4: UDP-N-acetyl-D-galactosamine <=> UDP-N-acetyl-D-galactosaminuronic acid. UDP-N-acetyl-D-galactosamine + 2 NAD+ + H2O <=> UDP-N-acetyl-D-galactosaminuronic acid + 2 NADH + 2 H+ (R06894, EC 1.1.1.-). Catalysed by UDP-N-acetyl-D-glucosamine/UDP-N-acetyl-D-galactosamine dehydrogenase: tviB.

## Dimethylsulfoniopropionate (DMSP) degradation, demethylation pathway, DMSP => methanethiol (module M00990, partly present)
Step 1: S,S-Dimethyl-beta-propiothetin <=> 3-(Methylthio)propanoate. Reaction R10333. No gene is listed for this step.
Step 2: 3-(Methylthio)propanoate <=> 3-(Methylthio)propanoyl-CoA. ATP + 3-(Methylthio)propanoate + CoA <=> AMP + Diphosphate + 3-(Methylthio)propanoyl-CoA (R10820, EC 6.2.1.44). Catalysed by 3-(methylthio)propionyl---CoA ligase: M5E07_02820, M5E07_10260.
Step 3: 3-(Methylthio)propanoyl-CoA <=> 3-(Methylthio)acryloyl-CoA. 3-(Methylthio)propanoyl-CoA + Acceptor <=> 3-(Methylthio)acryloyl-CoA + Reduced acceptor (R11130, EC 1.3.99.41). Catalysed by 3-(methylsulfanyl)propanoyl-CoA dehydrogenase: M5E07_01535, M5E07_13530, M5E07_13535.
Step 4: 3-(Methylthio)acryloyl-CoA <=> Methanethiol + Acetaldehyde. Reaction R10936. No gene is listed for this step.

## Further reactions
- (25R)-3alpha,7alpha,12alpha-Trihydroxy-5beta-cholestan-26-oyl-CoA <=> (25S)-3alpha,7alpha,12alpha-Trihydroxy-5beta-cholestan-26-oyl-CoA (R08734, EC 5.1.99.4). Catalysed by alpha-methylacyl-CoA racemase: M5E07_13165.
- (25R)-3alpha,7alpha-Dihydroxy-5beta-cholestanoyl-CoA <=> (25S)-3alpha,7alpha-Dihydroxy-5beta-cholestanoyl-CoA (R08739, EC 5.1.99.4). Catalysed by alpha-methylacyl-CoA racemase: M5E07_13165.
- 3-Hydroxypropionyl-CoA <=> Propenoyl-CoA. 3-Hydroxypropionyl-CoA <=> Propenoyl-CoA + H2O (R03045, EC 4.2.1.17). Catalysed by enoyl-CoA hydratase: M5E07_00910, M5E07_03780; 3-hydroxyacyl-CoA dehydrogenase / enoyl-CoA hydratase / 3-hydroxybutyryl-CoA epimerase: M5E07_13190; 3-hydroxyacyl-CoA dehydrogenase / enoyl-CoA hydratase / 3-hydroxybutyryl-CoA epimerase / enoyl-CoA isomerase: fadB.
- 2-Hydroxymuconate semialdehyde <=> 2-Hydroxy-2,4-pentadienoate. 2-Hydroxy-2,4-pentadienoate + Formate <=> 2-Hydroxymuconate semialdehyde + H2O (R02604, EC 3.7.1.9). Catalysed by 2-hydroxymuconate-semialdehyde hydrolase: M5E07_14180.
- 2-Hydroxy-5-methyl-cis,cis-muconic semialdehyde <=> 2-Hydroxy-cis-hex-2,4-dienoate. 2-Hydroxy-5-methyl-cis,cis-muconic semialdehyde + H2O <=> Formate + 2-Hydroxy-cis-hex-2,4-dienoate (R05865, EC 3.7.1.9). Catalysed by 2-hydroxymuconate-semialdehyde hydrolase: M5E07_14180.
- 4-Hydroxy-2-oxohexanoic acid <=> Pyruvate + Propanal. Propanal + Pyruvate <=> 4-Hydroxy-2-oxohexanoic acid (R05298, EC 4.1.3.43). Catalysed by 4-hydroxy-2-oxovalerate/4-hydroxy-2-oxohexanoate aldolase: dmpG.
- Propanal <=> Propanoyl-CoA. Propanal + NAD+ + CoA <=> Propanoyl-CoA + NADH + H+ (R09097, EC 1.2.1.87). Catalysed by acetaldehyde/propanal dehydrogenase: M5E07_14195.
- 3-Oxo-OPC8-CoA <=> OPC6-CoA. OPC6-CoA + Acetyl-CoA <=> CoA + 3-Oxo-OPC8-CoA (R07891, EC 2.3.1.16). Catalysed by acetyl-CoA acyltransferase: fadA.
- 3-Oxo-OPC6-CoA <=> OPC4-CoA. OPC4-CoA + Acetyl-CoA <=> CoA + 3-Oxo-OPC6-CoA (R07895, EC 2.3.1.16). Catalysed by acetyl-CoA acyltransferase: fadA.
- 3-Oxo-OPC4-CoA <=> (+)-7-Isojasmonic acid CoA. (+)-7-Isojasmonic acid CoA + Acetyl-CoA <=> CoA + 3-Oxo-OPC4-CoA (R07899, EC 2.3.1.16). Catalysed by acetyl-CoA acyltransferase: fadA.
- 2-Oxoglutarate <=> L-Glutamate. L-Glutamate + NADP+ + H2O <=> 2-Oxoglutarate + Ammonia + NADPH + H+ (R00248, EC 1.4.1.13, 1.4.1.3, 1.4.1.4). Catalysed by glutamate dehydrogenase (NAD(P)+): M5E07_15650; glutamate dehydrogenase (NADP+): gdhA (M5E07_11625); glutamate synthase (NADPH) large chain: gltB (M5E07_01245); glutamate synthase (NADPH) small chain: M5E07_01250.
- D-Erythrose 4-phosphate + Glycerone phosphate <=> Sedoheptulose 1,7-bisphosphate. Sedoheptulose 1,7-bisphosphate <=> Glycerone phosphate + D-Erythrose 4-phosphate (R01829, EC 4.1.2.13). Catalysed by fructose-bisphosphate aldolase, class II: fba.
- 5'-Methylthioadenosine <=> 5-Methylthio-D-ribose. 5'-Methylthioadenosine + H2O <=> Adenine + 5-Methylthio-D-ribose (R01401, EC 3.2.2.9). Catalysed by adenosylhomocysteine nucleosidase: M5E07_16005.
- 5'-Methylthioadenosine <=> S-Methyl-5-thio-D-ribose 1-phosphate. 5'-Methylthioadenosine + Orthophosphate <=> Adenine + S-Methyl-5-thio-D-ribose 1-phosphate (R01402, EC 2.4.2.28). Catalysed by purine-nucleoside/S-methyl-5'-thioadenosine phosphorylase / adenosine deaminase: pgeF.
- 4-Methylthio-2-oxobutanoic acid <=> L-Methionine. 4-Methylthio-2-oxobutanoic acid + L-Glutamate <=> L-Methionine + 2-Oxoglutarate (R07396, EC 2.6.1.57). Catalysed by aromatic-amino-acid transaminase: M5E07_02520.
- 5-Oxopentanoate <=> Glutarate. 5-Oxopentanoate + NAD+ + H2O <=> Glutarate + NADH + H+ (R02401, EC 1.2.1.20). Catalysed by succinate-semialdehyde dehydrogenase / glutarate-semialdehyde dehydrogenase: M5E07_00825.
- Glutarate <=> Glutaryl-CoA. Glutarate + Succinyl-CoA <=> Glutaryl-CoA + Succinate (R13035, EC 2.8.3.-). Catalysed by glutaryl-CoA transferase: M5E07_09030.
- Glutaryl-CoA <=> Crotonoyl-CoA. Glutaryl-CoA + Electron-transferring flavoprotein <=> Crotonoyl-CoA + Reduced electron-transferring flavoprotein + CO2 (R02488, EC 1.3.8.6). Catalysed by glutaryl-CoA dehydrogenase: M5E07_09035.
- L-Lysine <=> D-Lysine (R00460, EC 5.1.1.10). Catalysed by amino-acid racemase: alr (M5E07_15615).
- 2-Phosphoglycolate <=> Glycolate. 2-Phosphoglycolate + H2O <=> Glycolate + Orthophosphate (R01334, EC 3.1.3.18). Catalysed by phosphoglycolate phosphatase: M5E07_03240, M5E07_14215, M5E07_14910.
- Hydroxypyruvate <=> D-Glycerate. D-Glycerate + NADP+ <=> Hydroxypyruvate + NADPH + H+ (R01392, EC 1.1.1.79, 1.1.1.81). Catalysed by glyoxylate/hydroxypyruvate/2-ketogluconate reductase: M5E07_09945.
- Glycine <=> Ammonia. Glycine + Tetrahydrofolate + NAD+ <=> 5,10-Methylenetetrahydrofolate + Ammonia + CO2 + NADH + H+ (R01221, EC 1.4.1.27). Catalysed by dihydrolipoyl dehydrogenase: M5E07_02140, lpdA; glycine cleavage system H protein: gcvH (M5E07_07885).
- Uridine <=> alpha-D-Ribose 1-phosphate. Uridine + Orthophosphate <=> Uracil + alpha-D-Ribose 1-phosphate (R01876, EC 2.4.2.2). Catalysed by purine/pyrimidine-nucleoside phosphorylase: M5E07_14645.
- Demethylmenaquinol <=> Menaquinol. Demethylmenaquinol + S-Adenosyl-L-methionine <=> Menaquinol + S-Adenosyl-L-homocysteine (R09736, EC 2.1.1.163). Catalysed by demethylmenaquinone methyltransferase / 2-methoxy-6-polyprenyl-1,4-benzoquinol methylase: ubiE.
- UDP-glucose <=> UDP-glucuronate. UDP-glucose + H2O + 2 NAD+ <=> UDP-glucuronate + 2 NADH + 2 H+ (R00286, EC 1.1.1.22). Catalysed by UDPglucose 6-dehydrogenase: M5E07_15780.
- Coproporphyrin III <=> Fe-coproporphyrin III. Fe-coproporphyrin III + 2 H+ <=> Coproporphyrin III + Fe2+ (R11329, EC 4.99.1.9). Catalysed by protoporphyrin/coproporphyrin ferrochelatase: hemH.
- D-Mannose 6-phosphate <=> D-Mannose 1-phosphate (R01818, EC 5.4.2.8). Catalysed by phosphomannomutase: M5E07_15695; phosphomannomutase / phosphoglucomutase: M5E07_03400.
- Oxaloacetate <=> L-Aspartate. L-Aspartate + 2-Oxoglutarate <=> Oxaloacetate + L-Glutamate (R00355, EC 2.6.1.1). Catalysed by aspartate aminotransferase: M5E07_05345.
- Pyruvate <=> L-Alanine. L-Alanine + 2-Oxoglutarate <=> Pyruvate + L-Glutamate (R00258, EC 2.6.1.2). Catalysed by alanine-synthesizing transaminase: M5E07_10490.
- Anthraniloyl-CoA <=> 2-Methylquinolin-4-ol. Anthraniloyl-CoA + 2 Malonyl-CoA <=> 2-Methylquinolin-4-ol + 3 CO2 + 3 CoA (R12049, EC 2.3.1.-). Catalysed by acyl carrier protein: M5E07_05585, M5E07_05590, acpP (M5E07_12615).
- Indoleglycerol phosphate <=> Indole. Indoleglycerol phosphate <=> Indole + D-Glyceraldehyde 3-phosphate (R02340, EC 4.2.1.20). Catalysed by tryptophan synthase alpha chain: trpA; tryptophan synthase beta chain: trpB.
- Acetate <=> Acetyl-CoA. ATP + Acetate + CoA <=> AMP + Diphosphate + Acetyl-CoA (R00235, EC 6.2.1.1). Catalysed by acetyl-CoA synthetase: acs (M5E07_00675), M5E07_00900, M5E07_07100.
- 5,10-Methylenetetrahydrofolate <=> 5-Methyltetrahydrofolate. 5-Methyltetrahydrofolate + NAD+ <=> 5,10-Methylenetetrahydrofolate + NADH + H+ (R07168, EC 1.5.1.54). Catalysed by methylenetetrahydrofolate reductase (NADH): metF (M5E07_05095), M5E07_07560.
- 2-[(2-Aminoethylcarbamoyl)methyl]-2-hydroxybutanedioate <=> 2-[(L-Alanin-3-ylcarbamoyl)methyl]-3-(2-aminoethylcarbamoyl)-2-hydroxypropanoate. ATP + 2-[(2-Aminoethylcarbamoyl)methyl]-2-hydroxybutanedioate + L-2,3-Diaminopropanoate <=> AMP + Diphosphate + 2-[(L-Alanin-3-ylcarbamoyl)methyl]-3-(2-aminoethylcarbamoyl)-2-hydroxypropanoate (R12311, EC 6.3.2.55). Catalysed by 2-[(L-alanin-3-ylcarbamoyl)methyl]-3-(2-aminoethylcarbamoyl)-2-hydroxypropanoate/diaminobutyryl-citryl-ethanolamine synthase: M5E07_06425.
- Thiamin monophosphate <=> Thiamine. Thiamin monophosphate + H2O <=> Thiamine + Orthophosphate (R02135, EC 3.1.3.100). Catalysed by ribosome biogenesis GTPase / thiamine phosphate phosphatase: rsgA (M5E07_02265).
- 5,7-Diacetamido-3,5,7,9-tetradeoxy-L-glycero-D-galacto-non-2-ulosonic acid <=> CMP-5,7-diacetamido-3,5,7,9-tetradeoxy-L-glycero-D-galacto-non-2-ulosonic acid. CTP + 5,7-Diacetamido-3,5,7,9-tetradeoxy-L-glycero-D-galacto-non-2-ulosonic acid <=> CMP-5,7-diacetamido-3,5,7,9-tetradeoxy-L-glycero-D-galacto-non-2-ulosonic acid + Diphosphate (R12568, EC 2.7.7.-). Catalysed by N,N'-diacetyl-8-epilegionaminate cytidylyltransferase: M5E07_15830.
- 5-Hydroxyisourate <=> 5-Hydroxy-2-oxo-4-ureido-2,5-dihydro-1H-imidazole-5-carboxylate. 5-Hydroxyisourate + H2O <=> 5-Hydroxy-2-oxo-4-ureido-2,5-dihydro-1H-imidazole-5-carboxylate (R06601, EC 3.5.2.17). Catalysed by 5-hydroxyisourate hydrolase: uraH (M5E07_06665), uraH (M5E07_10590).
- L-Threonine <=> 2-Oxobutanoate. L-Threonine <=> 2-Oxobutanoate + Ammonia (R00996, EC 4.3.1.19). Catalysed by threonine dehydratase: ilvA (M5E07_08715).
- S-Adenosyl-L-homocysteine <=> S-Ribosyl-L-homocysteine. S-Adenosyl-L-homocysteine + H2O <=> S-Ribosyl-L-homocysteine + Adenine (R00194, EC 3.2.2.9). Catalysed by adenosylhomocysteine nucleosidase: M5E07_16005.
- 7,8-Dihydroneopterin 3'-triphosphate <=> 6-Pyruvoyltetrahydropterin. 7,8-Dihydroneopterin 3'-triphosphate <=> 6-Pyruvoyltetrahydropterin + Triphosphate (R04286, EC 4.2.3.12). Catalysed by 6-pyruvoyltetrahydropterin/6-carboxytetrahydropterin synthase: M5E07_09645.
- Ammonia <=> L-Glutamine. ATP + L-Glutamate + Ammonia <=> ADP + Orthophosphate + L-Glutamine (R00253, EC 6.3.1.2). Catalysed by glutamine synthetase: glnA (M5E07_11445).
- (2R)-3-Sulfolactate <=> 3-Sulfopyruvate. (2R)-3-Sulfolactate + NAD+ <=> 3-Sulfopyruvate + NADH + H+ (R07136, EC 1.1.1.37). Catalysed by malate dehydrogenase: M5E07_02070.
- L-Aspartate 4-semialdehyde <=> L-2,4-Diaminobutanoate. L-Glutamate + L-Aspartate 4-semialdehyde <=> 2-Oxoglutarate + L-2,4-Diaminobutanoate (R06977, EC 2.6.1.76). Catalysed by diaminobutyrate-2-oxoglutarate transaminase: M5E07_05430.
- Propanoyl-CoA <=> Propenoyl-CoA. Electron-transferring flavoprotein + Propanoyl-CoA <=> Reduced electron-transferring flavoprotein + Propenoyl-CoA (R04432, EC 1.3.8.1). Catalysed by butyryl-CoA dehydrogenase: M5E07_00905.
- 3-Oxopropanoate <=> Acetyl-CoA. 3-Oxopropanoate + CoA + NAD+ <=> Acetyl-CoA + CO2 + NADH + H+ (R00705, EC 1.2.1.18, 1.2.1.27). Catalysed by malonate-semialdehyde dehydrogenase (acetylating) / methylmalonate-semialdehyde dehydrogenase: M5E07_00890.
- 3-Oxopropanoate <=> Acetyl-CoA. 3-Oxopropanoate + CoA + NADP+ <=> Acetyl-CoA + CO2 + NADPH + H+ (R00706, EC 1.2.1.18). Catalysed by malonate-semialdehyde dehydrogenase (acetylating) / methylmalonate-semialdehyde dehydrogenase: M5E07_00890.
- Reduced FMN <=> FMN. Reduced FMN + NAD+ <=> FMN + NADH + H+ (R05705, EC 1.5.1.36). Catalysed by 4-hydroxyphenylacetate 3-hydroxylase, reductase component: M5E07_06805.
- 5-Carboxymethyl-2-hydroxymuconate <=> 5-Carboxy-2-oxohept-3-enedioate (R04379, EC 5.3.3.10). Catalysed by 5-carboxymethyl-2-hydroxymuconate isomerase: M5E07_12845.
- 1-Dephospho-KDO2-lipid A <=> 1-PEtN-KDO2-lipid A. Phosphatidylethanolamine + 1-Dephospho-KDO2-lipid A <=> Diacylglycerol + 1-PEtN-KDO2-lipid A (R12202, EC 2.7.8.43). Catalysed by lipid A ethanolaminephosphotransferase: M5E07_12230.
- L-Serine <=> Pyruvate. L-Serine <=> Pyruvate + Ammonia (R00220, EC 4.3.1.19). Catalysed by threonine dehydratase: ilvA.
- 8-Amino-7-(carboxyamino)nonanoate <=> Dethiobiotin. 8-Amino-7-(carboxyamino)nonanoate + ATP <=> Dethiobiotin + ADP + Orthophosphate (R12934, EC 6.3.3.3). Catalysed by dethiobiotin synthetase: bioD.
- 1D-myo-Inositol 3-phosphate <=> myo-Inositol. 1D-myo-Inositol 3-phosphate + H2O <=> myo-Inositol + Orthophosphate (R01187, EC 3.1.3.25). Catalysed by myo-inositol-1(or 4)-monophosphatase: M5E07_01575.
- (S)-Malate <=> Pyruvate + CO2. (S)-Malate + NADP+ <=> Pyruvate + CO2 + NADPH + H+ (R00216, EC 1.1.1.40). Catalysed by malate dehydrogenase (oxaloacetate-decarboxylating)(NADP+): M5E07_05080.
- Dihydrolipoylprotein <=> Lipoylprotein. Dihydrolipoylprotein + NAD+ <=> Lipoylprotein + NADH + H+ (R03815, EC 1.8.1.4). Catalysed by dihydrolipoyl dehydrogenase: M5E07_02140, lpdA.
- UDP-alpha-D-galactose <=> UDP-glucose. UDP-glucose <=> UDP-alpha-D-galactose (R00291, EC 5.1.3.2). Catalysed by UDP-glucose 4-epimerase: galE (M5E07_07790), galE (M5E07_15705).
- sn-Glycerol 3-phosphate <=> 1-Acyl-sn-glycerol 3-phosphate. sn-Glycerol 3-phosphate + Acyl-CoA <=> 1-Acyl-sn-glycerol 3-phosphate + CoA (R00851, EC 2.3.1.15). Catalysed by glycerol-3-phosphate O-acyltransferase: plsB (M5E07_01675), plsB (M5E07_07970).
- 1,2-Diacyl-sn-glycerol <=> Triacylglycerol. Triacylglycerol + CoA <=> 1,2-Diacyl-sn-glycerol + Acyl-CoA (R02251, EC 2.3.1.20). Catalysed by wax synthase / diacylglycerol O-acyltransferase: M5E07_12940.
- (S)-1-Pyrroline-5-carboxylate <=> L-Proline. L-Proline + NAD+ <=> (S)-1-Pyrroline-5-carboxylate + NADH + H+ (R01248, EC 1.5.1.2). Catalysed by pyrroline-5-carboxylate reductase: proC.
- Prephenate <=> 3-(4-Hydroxyphenyl)pyruvate. Prephenate + NAD+ <=> 3-(4-Hydroxyphenyl)pyruvate + CO2 + NADH + H+ (R01728, EC 1.3.1.12). Catalysed by cyclohexadieny/prephenate dehydrogenase / 3-phosphoshikimate 1-carboxyvinyltransferase: M5E07_10645.
- L-Ornithine <=> D-Ornithine (R00672, EC 5.1.1.10). Catalysed by amino-acid racemase: alr.
- L-Arogenate <=> L-Phenylalanine. L-Arogenate <=> L-Phenylalanine + H2O + CO2 (R00691, EC 4.2.1.51). Catalysed by chorismate mutase / prephenate dehydratase: pheA.
- D-Glucose 1-phosphate <=> D-Glucose 6-phosphate (R08639, EC 5.4.2.2). Catalysed by phosphomannomutase / phosphoglucomutase: M5E07_03400.
- Hexadecanoic acid <=> Palmitoyl-CoA. ATP + Hexadecanoic acid + CoA <=> AMP + Palmitoyl-CoA + Diphosphate (R01280, EC 6.2.1.3). Catalysed by long-chain-fatty-acid---CoA ligase: M5E07_06890, M5E07_15210.
- Ubiquinone + NADH + H+ => Ubiquinol + NAD+. Ubiquinone + NADH + H+ + 4 H+ <=> Ubiquinol + NAD+ + 4 H+ (R11945, EC 7.1.1.2). Catalysed by NADH-quinone oxidoreductase subunit A: ndhC (M5E07_12555); NADH-quinone oxidoreductase subunit B: M5E07_12550; NADH-quinone oxidoreductase subunit E: nuoE (M5E07_12540); NADH-quinone oxidoreductase subunit F: nuoF (M5E07_12535); NADH-quinone oxidoreductase subunit G: nuoG (M5E07_12530); NADH-quinone oxidoreductase subunit H: nuoH (M5E07_12525); NADH-quinone oxidoreductase subunit I: nuoI (M5E07_12520); NADH-quinone oxidoreductase subunit J: nuoJ (M5E07_12515); NADH-quinone oxidoreductase subunit K: nuoK (M5E07_12510); NADH-quinone oxidoreductase subunit L: nuoL (M5E07_12505); NADH-quinone oxidoreductase subunit M: nuoM (M5E07_12500); NADH-quinone oxidoreductase subunit N: nuoN (M5E07_12495); NADH-quinone oxidoreductase subunit C/D: nuoC (M5E07_12545).
- D-Ribose 5-phosphate <=> 5-Phospho-alpha-D-ribose 1-diphosphate. ATP + D-Ribose 5-phosphate <=> AMP + 5-Phospho-alpha-D-ribose 1-diphosphate (R01049, EC 2.7.6.1). Catalysed by ribose-phosphate pyrophosphokinase: M5E07_11960.
- 2-Oxoadipate <=> Glutaryl-CoA. 2-Oxoadipate + CoA + NAD+ <=> Glutaryl-CoA + CO2 + NADH + H+ (R01933, EC 1.2.1.-). Catalysed by dihydrolipoyl dehydrogenase: M5E07_02140, lpdA; 2-oxoglutarate dehydrogenase E2 component (dihydrolipoamide succinyltransferase): odhB.
- 3-Dehydroshikimate <=> 3,4-Dihydroxybenzoate. 3-Dehydroshikimate <=> 3,4-Dihydroxybenzoate + H2O (R01627, EC 4.2.1.118). Catalysed by 3-dehydroshikimate dehydratase: M5E07_10090.
- Cadaverine <=> N-Hydroxycadaverine. Cadaverine + FADH2 + Oxygen <=> N-Hydroxycadaverine + FAD + H2O (R13598, EC 1.14.13.-). Catalysed by putrescine/cadaverine/1,3-diaminopropane N-hydroxylase: M5E07_06415.
- Malonyl-[acyl-carrier protein] + Hexadecanoyl-[acp] <=> 3-Oxostearoyl-[acp]. Hexadecanoyl-[acp] + Malonyl-[acyl-carrier protein] <=> 3-Oxostearoyl-[acp] + Acyl-carrier protein + CO2 (R07762, EC 2.3.1.179, 2.3.1.41). Catalysed by 3-oxoacyl-[acyl-carrier-protein] synthase I: M5E07_03285, M5E07_05645; 3-oxoacyl-[acyl-carrier-protein] synthase II: M5E07_05660.
- 3-Oxostearoyl-[acp] <=> (3R)-3-Hydroxyoctadecanoyl-[acyl-carrier protein]. 3-Oxostearoyl-[acp] + NADPH + H+ <=> (3R)-3-Hydroxyoctadecanoyl-[acyl-carrier protein] + NADP+ (R07763, EC 1.1.1.100). Catalysed by 3-oxoacyl-[acyl-carrier protein] reductase: M5E07_05655, M5E07_06795, M5E07_07315, fabG.
- (3R)-3-Hydroxyoctadecanoyl-[acyl-carrier protein] <=> (2E)-Octadecenoyl-[acp]. (3R)-3-Hydroxyoctadecanoyl-[acyl-carrier protein] <=> (2E)-Octadecenoyl-[acp] + H2O (R07764, EC 2.3.1.-, 4.2.1.-). Catalysed by 3-hydroxyacyl-[acyl-carrier-protein] dehydratase: fabZ.
- (2E)-Octadecenoyl-[acp] <=> Octadecanoyl-[acyl-carrier protein]. (2E)-Octadecenoyl-[acp] + NADH + H+ <=> Octadecanoyl-[acyl-carrier protein] + NAD+ (R07765, EC 1.3.1.9). Catalysed by enoyl-[acyl-carrier protein] reductase I: M5E07_02280.
- Retinol <=> Retinal. Retinol + NAD+ <=> Retinal + NADH + H+ (R02124, EC 1.1.1.1). Catalysed by alcohol dehydrogenase: M5E07_07340, M5E07_12045; S-(hydroxymethyl)glutathione dehydrogenase / alcohol dehydrogenase: M5E07_07860; alcohol dehydrogenase, propanol-preferring: adhP (M5E07_15380).
- CoA <=> Acyl-carrier protein. CoA + Apo-[acyl-carrier protein] <=> Adenosine 3',5'-bisphosphate + Acyl-carrier protein (R01625, EC 2.7.8.-). Catalysed by 4'-phosphopantetheinyl transferase: M5E07_02415.
- Pantetheine 4'-phosphate <=> Dephospho-CoA. Dephospho-CoA + H2O <=> Pantetheine 4'-phosphate + AMP (R03036, EC 3.6.1.9). Catalysed by nucleoside triphosphate diphosphatase: mazG (M5E07_02775).
- Acetoacetyl-CoA <=> Acetoacetate. Succinyl-CoA + Acetoacetate <=> Succinate + Acetoacetyl-CoA (R00410, EC 2.8.3.5). Catalysed by 3-oxoacid CoA-transferase subunit A: M5E07_11075; 3-oxoacid CoA-transferase subunit B: M5E07_11080.
- Acetoacetyl-CoA <=> (S)-3-Hydroxybutanoyl-CoA. (S)-3-Hydroxybutanoyl-CoA + NADP+ <=> Acetoacetyl-CoA + NADPH + H+ (R01976, EC 1.1.1.157). Catalysed by 3-hydroxybutyryl-CoA dehydrogenase: M5E07_03790.
- (S)-3-Hydroxybutanoyl-CoA <=> (R)-3-Hydroxybutanoyl-CoA (R03276, EC 5.1.2.3). Catalysed by 3-hydroxyacyl-CoA dehydrogenase / enoyl-CoA hydratase / 3-hydroxybutyryl-CoA epimerase: M5E07_13190; 3-hydroxyacyl-CoA dehydrogenase / enoyl-CoA hydratase / 3-hydroxybutyryl-CoA epimerase / enoyl-CoA isomerase: fadB.
- 3-Oxopropanoate <=> beta-Alanine. beta-Alanine + 2-Oxoglutarate <=> 3-Oxopropanoate + L-Glutamate (R00908, EC 2.6.1.19). Catalysed by 4-aminobutyrate aminotransferase: gabT.
- Propanoyl-CoA <=> Propanoyl phosphate. Propanoyl-CoA + Orthophosphate <=> Propanoyl phosphate + CoA (R00921, EC 2.3.1.8). Catalysed by phosphate acetyltransferase: pta.
- Propanoyl-CoA <=> 2-Methylacetoacetyl-CoA. Propanoyl-CoA + Acetyl-CoA <=> CoA + 2-Methylacetoacetyl-CoA (R00927, EC 2.3.1.16). Catalysed by acetyl-CoA acyltransferase: fadA.
- 2,5-Dichloro-4-oxohex-2-enedioate <=> 2,5-Dichloro-carboxymethylenebut-2-en-4-olide. 2,5-Dichloro-carboxymethylenebut-2-en-4-olide + H2O <=> 2,5-Dichloro-4-oxohex-2-enedioate (R06835, EC 3.1.1.45). Catalysed by carboxymethylenebutenolidase: M5E07_06680.
- Fumarate <=> L-Aspartate. L-Aspartate <=> Fumarate + Ammonia (R00490, EC 4.3.1.1). Catalysed by aspartate ammonia-lyase: M5E07_08160.
- L-Glutamate <=> L-Glutamine. L-Glutamine + H2O <=> L-Glutamate + Ammonia (R00256, EC 3.5.1.38, 6.3.5.5). Catalysed by carbamoyl-phosphate synthase large subunit: carB; carbamoyl-phosphate synthase small subunit: carA; glutamin-(asparagin-)ase: M5E07_08305.
- L-Glutamate <=> D-Glutamate (R00260, EC 5.1.1.3). Catalysed by glutamate racemase: murI (M5E07_06370), murI (M5E07_14370).
- 2-Oxoglutarate <=> L-Glutamate. 2 L-Glutamate + NADP+ <=> L-Glutamine + 2-Oxoglutarate + NADPH + H+ (R00114, EC 1.4.1.13). Catalysed by glutamate synthase (NADPH) large chain: gltB; glutamate synthase (NADPH) small chain: M5E07_01250.
- L-Glutamate <=> (S)-1-Pyrroline-5-carboxylate. (S)-1-Pyrroline-5-carboxylate + NAD+ + 2 H2O <=> L-Glutamate + NADH + H+ (R00707, EC 1.2.1.88). Catalysed by RHH-type transcriptional regulator, proline utilization regulon repressor / proline dehydrogenase / delta 1-pyrroline-5-carboxylate dehydrogenase: putA.
- 2-Oxoglutarate <=> L-Glutamate. L-Glutamate + NAD+ + H2O <=> 2-Oxoglutarate + Ammonia + NADH + H+ (R00243, EC 1.4.1.3). Catalysed by glutamate dehydrogenase (NAD(P)+): M5E07_15650.
- Glyoxylate <=> Glycolate. Glycolate + NADP+ <=> Glyoxylate + NADPH + H+ (R00465, EC 1.1.1.79). Catalysed by glyoxylate/hydroxypyruvate/2-ketogluconate reductase: M5E07_09945.
- (4R)-4-Hydroxy-2-oxoglutarate <=> L-erythro-4-Hydroxyglutamate. L-erythro-4-Hydroxyglutamate + 2-Oxoglutarate <=> (4R)-4-Hydroxy-2-oxoglutarate + L-Glutamate (R05052, EC 2.6.1.1). Catalysed by aspartate aminotransferase: M5E07_05345.
- L-erythro-4-Hydroxyglutamate <=> L-1-Pyrroline-3-hydroxy-5-carboxylate. L-1-Pyrroline-3-hydroxy-5-carboxylate + NAD+ + 2 H2O <=> L-erythro-4-Hydroxyglutamate + NADH + H+ (R04444, EC 1.2.1.88). Catalysed by RHH-type transcriptional regulator, proline utilization regulon repressor / proline dehydrogenase / delta 1-pyrroline-5-carboxylate dehydrogenase: putA.
- L-erythro-4-Hydroxyglutamate <=> L-1-Pyrroline-3-hydroxy-5-carboxylate. L-1-Pyrroline-3-hydroxy-5-carboxylate + NADP+ + 2 H2O <=> L-erythro-4-Hydroxyglutamate + NADPH + H+ (R04445, EC 1.2.1.88). Catalysed by RHH-type transcriptional regulator, proline utilization regulon repressor / proline dehydrogenase / delta 1-pyrroline-5-carboxylate dehydrogenase: putA.
- L-erythro-4-Hydroxyglutamate <=> L-4-Hydroxyglutamate semialdehyde. L-erythro-4-Hydroxyglutamate + NADH + H+ <=> L-4-Hydroxyglutamate semialdehyde + NAD+ + H2O (R05051, EC 1.2.1.88). Catalysed by RHH-type transcriptional regulator, proline utilization regulon repressor / proline dehydrogenase / delta 1-pyrroline-5-carboxylate dehydrogenase: putA.
- Hydroxypyruvate <=> 2-Hydroxy-3-oxopropanoate (R01394, EC 5.3.1.22). Catalysed by hydroxypyruvate isomerase: M5E07_02735.
- Pyruvate <=> (S)-Lactate. (S)-Lactate + 2 Ferricytochrome c <=> Pyruvate + 2 Ferrocytochrome c + 2 H+ (R00196, EC 1.1.2.3). Catalysed by L-lactate dehydrogenase (cytochrome): lldD (M5E07_04555).
- Acetate <=> Acetyl adenylate. ATP + Acetate <=> Diphosphate + Acetyl adenylate (R00316, EC 6.2.1.1). Catalysed by acetyl-CoA synthetase: acs, M5E07_00900, M5E07_07100.
- Acetyl adenylate <=> Acetyl-CoA. Acetyl adenylate + CoA <=> AMP + Acetyl-CoA (R00236, EC 6.2.1.1). Catalysed by acetyl-CoA synthetase: acs, M5E07_00900, M5E07_07100.
- Acetaldehyde <=> Acetate. Acetaldehyde + NADP+ + H2O <=> Acetate + NADPH + H+ (R00711, EC 1.2.1.-). Catalysed by aldehyde dehydrogenase: M5E07_09835.
